One subsystem of filtered-Reactions.tbl (DriesClose/Validation-PaRMMoSaHN), a genome-scale metabolic model of an organism or community that the file does not name: 7 reactions and 6 genes.

1. CTP:alpha-D-glucose-1-phosphate cytidylyltransferase, EC 2.7.7.33
   Glucose-1-phosphate + CTP <-> PPi + CDP-glucose  (cytosol)
   Genes: EGBHEG_04200 or EGBHEG_09900

2. CDPglucose 4,6-hydro-lyase, EC 4.2.1.45
   CDP-glucose -> H2O + CDP-4-dehydro-6-deoxy-D-glucose  (cytosol)
   Genes: EGBHEG_04195 or EGBHEG_09915

3. alpha-D-Glucose 1-phosphate 1,6-phosphomutase, EC 5.4.2.2, 2.7.5.1
   Glucose-1-phosphate <-> D-glucose-6-phosphate  (cytosol)
   Genes: EGBHEG_18405

4. D-Ribose 1,5-phosphomutase, EC 5.4.2.7, 2.7.5.6
   Ribose 1-phosphate <-> ribose-5-phosphate  (cytosol)
   Genes: EGBHEG_16090 or EGBHEG_18405

5. alpha-D-Hexose 1-phosphate 1,6-phosphomutase, EC 5.4.2.2, 2.7.5.1
   alpha-D-Hexose 1-phosphate <-> alpha-D-Hexose 6-phosphate  (cytosol)
   Genes: EGBHEG_18405

6. alpha-D-glucose 1,6-phosphomutase, EC 5.4.2.2, 2.7.5.1
   Glucose-1-phosphate <-> beta-D-Glucose 6-phosphate  (cytosol)
   Genes: EGBHEG_18405

7. D-Ribose 1,5-phosphomutase, EC 5.4.2.7, 2.7.5.6
   Ribose 1-phosphate <-> alpha-D-Ribose 5-phosphate  (cytosol)
   Genes: EGBHEG_16090 or EGBHEG_18405

Genes: EGBHEG_04200, EGBHEG_09900, EGBHEG_18405, EGBHEG_16090, EGBHEG_04195, EGBHEG_09915

Subsystem: CDP-6-deoxy-D-gulose biosynthesis